Phenylobacterium-zucineum (paromita98/RECONSTRUCTION-OF-GENOME-SCALE-METABOLIC-MODEL): L-proline biosynthesis IV
Organism: Phenylobacterium zucineum
4 reactions.

1. L-proline:NAD+ 2-oxidoreductase (rxn00928_c0), EC 1.5.1.1
   2 H+ + NADH + 1-Pyrroline-2-carboxylate => NAD + L-Proline  (cytosol)

2. L-proline:NADP+ 2-oxidoreductase (rxn00930_c0), EC 1.5.1.1
   2 H+ + NADPH + 1-Pyrroline-2-carboxylate => NADP + L-Proline  (cytosol)

3. L-Pipecolate:NAD+ 2-oxidoreductase (rxn01578_c0), EC 1.5.1.1
   NAD + L-Pipecolate => 2 H+ + NADH + delta1-Piperideine-2-carboxylate  (cytosol)

4. L-Pipecolate:NADP+ 2-oxidoreductase (rxn01579_c0), EC 1.5.1.1
   NADP + L-Pipecolate => 2 H+ + NADPH + delta1-Piperideine-2-carboxylate  (cytosol)